A KEGG organism pathway
Organism: Campylobacter fetus subsp. venerealis cfvi03/293 (Prokaryotes > Bacteria > Campylobacterota > Campylobacter)
Projected from a reference pathway through KEGG orthologs, so not all of it need apply to this organism.

[Reaction sequence 1]
1) Malonyl-[acyl-carrier protein] => Malonyl-[acp] methyl ester. S-Adenosyl-L-methionine + Malonyl-[acyl-carrier protein] <=> S-Adenosyl-L-homocysteine + Malonyl-[acp] methyl ester (R09543, EC 2.1.1.197). Catalysed by malonyl-CoA O-methyltransferase: bioC (CFVI03293_0084).
2) Malonyl-[acp] methyl ester => 3-Ketoglutaryl-[acp] methyl ester. Malonyl-[acp] methyl ester + Malonyl-[acyl-carrier protein] <=> 3-Ketoglutaryl-[acp] methyl ester + CO2 + Acyl-carrier protein (R10115, EC 2.3.1.179). Catalysed by 3-oxoacyl-[acyl-carrier-protein] synthase II: fabF (CFVI03293_1402).
3) 3-Ketoglutaryl-[acp] methyl ester => 3-Hydroxyglutaryl-[acp] methyl ester. 3-Ketoglutaryl-[acp] methyl ester + NADPH + H+ <=> 3-Hydroxyglutaryl-[acp] methyl ester + NADP+ (R10116, EC 1.1.1.100). Catalysed by 3-oxoacyl-[acyl-carrier protein] reductase: fabG (CFVI03293_1400).
4) 3-Hydroxyglutaryl-[acp] methyl ester => Enoylglutaryl-[acp] methyl ester. 3-Hydroxyglutaryl-[acp] methyl ester <=> Enoylglutaryl-[acp] methyl ester + H2O (R10117, EC 4.2.1.59). Catalysed by 3-hydroxyacyl-[acyl-carrier-protein] dehydratase: fabZ (CFVI03293_0313).
5) Enoylglutaryl-[acp] methyl ester => Glutaryl-[acp] methyl ester. Enoylglutaryl-[acp] methyl ester + NADPH + H+ <=> Glutaryl-[acp] methyl ester + NADP+ (R10118, EC 1.3.1.10). Catalysed by enoyl-[acyl-carrier protein] reductase I: fabI (CFVI03293_1465).
6) Glutaryl-[acp] methyl ester => 3-Ketopimeloyl-[acp] methyl ester. Glutaryl-[acp] methyl ester + Malonyl-[acyl-carrier protein] <=> 3-Ketopimeloyl-[acp] methyl ester + CO2 + Acyl-carrier protein (R10119, EC 2.3.1.179). Catalysed by 3-oxoacyl-[acyl-carrier-protein] synthase II: fabF.
7) 3-Ketopimeloyl-[acp] methyl ester => 3-Hydroxypimeloyl-[acp] methyl ester. 3-Ketopimeloyl-[acp] methyl ester + NADPH + H+ <=> 3-Hydroxypimeloyl-[acp] methyl ester + NADP+ (R10120, EC 1.1.1.100). Catalysed by 3-oxoacyl-[acyl-carrier protein] reductase: fabG.
8) 3-Hydroxypimeloyl-[acp] methyl ester => Enoylpimeloyl-[acp] methyl ester. 3-Hydroxypimeloyl-[acp] methyl ester <=> Enoylpimeloyl-[acp] methyl ester + H2O (R10121, EC 4.2.1.59). Catalysed by 3-hydroxyacyl-[acyl-carrier-protein] dehydratase: fabZ.
9) Enoylpimeloyl-[acp] methyl ester => Pimeloyl-[acyl-carrier protein] methyl ester. Enoylpimeloyl-[acp] methyl ester + NADPH + H+ <=> Pimeloyl-[acyl-carrier protein] methyl ester + NADP+ (R10122, EC 1.3.1.10). Catalysed by enoyl-[acyl-carrier protein] reductase I: fabI.
10) Pimeloyl-[acyl-carrier protein] methyl ester => Pimeloyl-[acyl-carrier protein]. Pimeloyl-[acyl-carrier protein] methyl ester + H2O <=> Pimeloyl-[acyl-carrier protein] + Methanol (R09725, EC 3.1.1.85). Catalysed by pimeloyl-[acyl-carrier protein] methyl ester esterase: CFVI03293_0085.

[Reaction sequence 2]
1) Pimeloyl-[acyl-carrier protein] => 8-Amino-7-oxononanoate. Pimeloyl-[acyl-carrier protein] + L-Alanine <=> 8-Amino-7-oxononanoate + Acyl-carrier protein + CO2 (R10124, EC 2.3.1.47). Catalysed by 8-amino-7-oxononanoate synthase: bioF (CFVI03293_0086).
2) New starting compound: Pimeloyl-CoA => 8-Amino-7-oxononanoate. Pimeloyl-CoA + L-Alanine <=> 8-Amino-7-oxononanoate + CoA + CO2 (R03210, EC 2.3.1.47). Catalysed by 8-amino-7-oxononanoate synthase: bioF.
3) 8-Amino-7-oxononanoate => 7,8-Diaminononanoate. S-Adenosyl-L-methionine + 8-Amino-7-oxononanoate <=> S-Adenosyl-4-methylthio-2-oxobutanoate + 7,8-Diaminononanoate (R03231, EC 2.6.1.62). Catalysed by adenosylmethionine---8-amino-7-oxononanoate aminotransferase: bioA (CFVI03293_0508).
4) 7,8-Diaminononanoate => Dethiobiotin. ATP + 7,8-Diaminononanoate + CO2 <=> ADP + Orthophosphate + Dethiobiotin (R03182, EC 6.3.3.3). Catalysed by dethiobiotin synthetase: bioD (CFVI03293_0083).
5) Dethiobiotin => Biotin. Dethiobiotin + Sulfur donor + 2 S-Adenosyl-L-methionine + 2 e- + 2 H+ <=> Biotin + 2 L-Methionine + 2 5'-Deoxyadenosine (R01078, EC 2.8.1.6). Catalysed by biotin synthase: bioB (CFVI03293_0177).

[Further reactions]
8-Amino-7-(carboxyamino)nonanoate => Dethiobiotin. 8-Amino-7-(carboxyamino)nonanoate + ATP <=> Dethiobiotin + ADP + Orthophosphate (R12934, EC 6.3.3.3). Catalysed by dethiobiotin synthetase: bioD.
Biotin => Biotinyl-5'-AMP. ATP + Biotin <=> Diphosphate + Biotinyl-5'-AMP (R01074, EC 6.3.4.15). Catalysed by BirA family transcriptional regulator, biotin operon repressor / biotin---[acetyl-CoA-carboxylase] ligase: birA (CFVI03293_1567).
Biotinyl-5'-AMP => Holo-[carboxylase]. Biotinyl-5'-AMP + Apo-[carboxylase] <=> AMP + Holo-[carboxylase] (R05145, EC 6.3.4.15). Catalysed by BirA family transcriptional regulator, biotin operon repressor / biotin---[acetyl-CoA-carboxylase] ligase: birA.

The pathway described above: Biotin metabolism - Campylobacter fetus subsp. venerealis cfvi03/293
KEGG pathway cfv00780
Class: Metabolism > Metabolism of cofactors and vitamins

[Modules complete in this genome]
Biotin biosynthesis, pimeloyl-ACP/CoA => biotin (M00123)
Pimeloyl-ACP biosynthesis, BioC-BioH pathway, malonyl-ACP => pimeloyl-ACP (M00572)
